Sulfur metabolism in Streptococcus mutans TCI 278
Subsystem of AGORA2 Streptococcus mutans TCI 278, a genome-scale metabolic model of Streptococcus mutans TCI 278, version 2.01. It holds 7 reactions and 10 genes.

reaction | equation | compartment | EC | gene rule | PMID
S-Alkyl-L-cysteine S-oxide alkyl-sulfenate-lyase | S-Alkyl-L-cysteine S-oxide <=> 2-aminoacrylic acid + Alkyl sulfenate | cytosol | - | KC5_RS0106450 or WP_032497620.1 | -
thiol-containing-reductant:hydroperoxide oxidoreductase | 2 Aryl thiol + Hydroperoxide <=> H2O + alcohol + Oxidized thiol-containing reductant (R-S-S-R) | cytosol | - | ahpC [WP_002263620.1] | -
2-mercaptoethanesulfonate,acetoacetate:NADP+ oxidoreductase | Acetoacetate + Coenzyme M + NADP+ <=> CO2 + NADPH + 2-(2-Oxopropylthio)ethanesulfonate | cytosol | - | WP_002267025.1 | -
S-Methyl-3-phospho-1-thio-D-glycerate phosphohydrolase | H2O + S-Methyl-3-phospho-1-thio-D-glycerate <=> H+ + S-Methyl-1-thio-D-glycerate + phosphate | cytosol | - | KC5_RS0105545 | -
Thioredoxin reductase (EC 1.8.1.9) | H+ + NADPH + Oxidized thioredoxin <=> NADP+ + Reduced thioredoxin | cytosol | 1.8.1.9 | KC5_RS0103805 or WP_002276776.1 or KC5_RS0101980 | -
Thiosulfate thiol sulfurtransferase | 2 Reduced glutathione + thiosulfate(2-) <=> Oxidized glutathione + Hydrogen sulfide + Sulfite | cytosol | - | WP_002269033.1 or KC5_RS0104610 | -
Hydrogen sulfide oxidation | Hydrogen sulfide + 2 O2 => 2 H+ + sulfate | cytosol | - | - | -

Genes: KC5_RS0106450, WP_032497620.1, ahpC, WP_002267025.1, KC5_RS0105545, KC5_RS0103805, WP_002276776.1, KC5_RS0101980, WP_002269033.1, KC5_RS0104610